Pyruvate metabolism in an organism or community that the file does not name
Subsystem of bin30.fa_assembly.RAST.mdl (vicru93/Community-scale-metabolic-modelling-in-AD), a genome-scale metabolic model of an organism or community that the file does not name. It holds 4 reactions and 2 genes.
The model file names no subsystems; reactions are grouped by the subsystem or pathway that their identifiers have in BiGG, VMH, KEGG or MetaCyc, so a group may be only a fragment of its pathway.

- H2O + ATP + Pyruvate => Phosphate + AMP + Phosphoenolpyruvate + 3 H+ in the cytosol. ATP:pyruvate,water phosphotransferase (EC 2.7.9.2), encoded by bin30.fa_assembly.RAST.CDS.84 and bin30.fa_assembly.RAST.CDS.84_mRNA.
- H2O + CO2 + Phosphoenolpyruvate => Phosphate + Oxaloacetate + H+ in the cytosol. phosphate:oxaloacetate carboxy-lyase (adding phosphate;phosphoenolpyruvate-forming) (EC 4.1.1.31), no gene assigned.
- NADH + Pyruvate + H+ => NAD + D-Lactate in the cytosol. (R)-Lactate:NAD+ oxidoreductase (EC 1.1.1.28), no gene assigned.
- L-Malate + FAD + H+ => Oxaloacetate + FADH2 in the cytosol. (S)-Malate:(acceptor) oxidoreductase (EC 1.1.5.4), no gene assigned.

Genes: bin30.fa_assembly.RAST.CDS.84, bin30.fa_assembly.RAST.CDS.84_mRNA